D-galactose degradation V (Leloir pathway) in an organism or community that the file does not name
Subsystem of Mergem of  translated to metanetx (mergem v1.1.0) (natJimenez/eukaryo_methods), a genome-scale metabolic model of an organism or community that the file does not name. It holds 5 reactions and 11 genes.

1. galactose-1-epimerase
   β-D-galactopyranose <-> α-D-galactopyranose  (cytosol)
   Genes: gp_EGV__NINE____THREE____FIVE____ONE____TWO______FOUR____SIX______ONE__

2. galactokinase
   α-D-galactopyranose + ATP <-> H+ + α-D-galactose 1-phosphate + ADP  (cytosol)
   Genes: gp_EGW__ONE____FOUR____FIVE____NINE____ZERO______FOUR____SIX______ONE__ or gp_EGW__ZERO____FOUR____SIX____SIX____ZERO______FOUR____SIX______ONE__

3. UDP-glucose:α-D-galactose-1-phosphate uridylyltransferase
   UDP-α-D-glucose + α-D-galactose 1-phosphate <-> UDP-α-D-galactose + α-D-glucopyranose 1-phosphate  (cytosol)
   Genes: gp_EGW__ZERO____SEVEN____NINE____ZERO____ZERO______FOUR____SIX______ONE__

4. UDP-glucose 4-epimerase
   UDP-α-D-glucose <-> UDP-α-D-galactose  (cytosol)
   Genes: gp_EGV__NINE____ONE____FIVE____ONE____EIGHT______FOUR____SIX______ONE__ or gp_EGW__ZERO____FOUR____SEVEN____SEVEN____TWO______FOUR____SIX______ONE__

5. phosphoglucomutase
   α-D-glucopyranose 1-phosphate <-> D-glucopyranose 6-phosphate  (cytosol)
   Genes: gp_EGW__ZERO____ONE____ZERO____TWO____ONE______FOUR____SIX______ONE__ or gp_EGW__ZERO____SEVEN____FOUR____ZERO____NINE______FOUR____SIX______ONE__ or gp_EGW__ZERO____FIVE____THREE____SIX____NINE______FOUR____SIX______ONE__ or gp_EGW__ZERO____NINE____SIX____SIX____TWO______FOUR____SIX______ONE__ or gp_EGV__NINE____FOUR____FIVE____ONE____SIX______FOUR____SIX______ONE__